Glycerophospholipid metabolism in Mycoplasma gallisepticum NC96_1596-4-2P
Subsystem of Path2Models BMID000000142689, a genome-scale metabolic model of Mycoplasma gallisepticum NC96_1596-4-2P. It holds 7 reactions and 7 genes.
The model assigns no subsystems; reactions are grouped by the KEGG pathway of their KEGG reaction, so a group may be only a fragment of its pathway. Arrows are two-way because the pipeline did not curate directions.

1. CDP-diacylglycerol:sn-glycerol-3-phosphate 3-phosphatidyltransferase, EC 2.7.8.5
   H(+) + CMP + 3-(3-sn-phosphatidyl)-sn-glycerol 1-phosphate <-> a CDP-diacylglycerol + sn-glycerol 3-phosphate(2-)  (intracellular)
   Genes: HFMG96NCA_2024
   KEGG R01801

2. CTP:phosphatidate cytidyltransferase, EC 2.7.7.41
   H(+) + diphosphate(3-) + a CDP-diacylglycerol <-> H(+) + a 1,2-diacylglycerol-3-phosphate + CTP(3-)  (intracellular)
   Genes: HFMG96NCA_0656
   KEGG R01799

3. acyl-CoA:1-acyl-sn-glycerol-3-phosphate 2-O-acyltransferase, EC 2.3.1.51
   a 1,2-diacylglycerol-3-phosphate + CoA <-> 1-acyl-sn-glycerol 3-phosphate + acyl-CoA  (intracellular)
   Genes: HFMG96NCA_3216
   KEGG R02241

4. acyl-CoA:sn-glycerol-3-phosphate 1-O-acyltransferase, EC 2.3.1.15
   CoA + 1-acyl-sn-glycerol 3-phosphate <-> acyl-CoA + sn-glycerol 3-phosphate(2-)  (intracellular)
   Genes: HFMG96NCA_3094 or HFMG96NCA_3866
   KEGG R00851

5. sn-Glycerol-3-phosphate:NAD+ 2-oxidoreductase, EC 1.1.1.261, 1.1.1.8, 1.1.1.94
   H(+) + NADH(2-) + glycerone phosphate <-> sn-glycerol 3-phosphate(2-) + NAD(+)  (intracellular)
   Genes: HFMG96NCA_2170
   KEGG R00842

6. sn-Glycerol-3-phosphate:NADP+ 2-oxidoreductase, EC 1.1.1.261, 1.1.1.94
   H(+) + NADPH + glycerone phosphate <-> NADP(+) + sn-glycerol 3-phosphate(2-)  (intracellular)
   Genes: HFMG96NCA_2170
   KEGG R00844

7. sn-Glycerol-3-phosphate:(acceptor) 2-oxidoreductase, EC 1.1.5.3, 1.1.99.5
   H(+) + sn-glycerol 3-phosphate(2-) + FAD <-> H(+) + FADH2 + glycerone phosphate  (intracellular)
   Genes: HFMG96NCA_0098
   KEGG R00848